Pentose phosphate pathway in Methanobrevibacter smithii 2 (metagenomic species pangenome msp_0924)
Subsystem of Gut microbiome atlas model msp_0924, a genome-scale metabolic model of Methanobrevibacter smithii 2 (metagenomic species pangenome msp_0924). It holds 9 reactions.
The model file names no subsystems; reactions are grouped by the subsystem or pathway that their identifiers have in BiGG, VMH, KEGG or MetaCyc, so a group may be only a fragment of its pathway.

1. ATP:D-ribose 5-phosphotransferase (rxn00772), EC 2.7.1.15
   ATP + D-Ribose → ADP + ribose-5-phosphate  (cytosol)

2. ATP:D-ribose-5-phosphate pyrophosphotransferase (rxn00770), EC 2.7.6.1
   ATP + ribose-5-phosphate → AMP + PRPP  (cytosol)

3. D-Ribose-5-phosphate ketol-isomerase (rxn00777), EC 5.3.1.6
   ribose-5-phosphate ⇌ D-Ribulose5-phosphate  (cytosol)

4. D-arabino-3-Hexulose 6-phosphate formaldehyde-lyase (rxn03643), EC 4.1.2.-
   Formaldehyde + D-Ribulose5-phosphate → D-arabino-6-Phospho-hex-3-ulose  (cytosol)

5. D-Ribose 1,5-phosphomutase (rxn00778), EC 5.4.2.2, 5.4.2.7
   Ribose 1-phosphate ⇌ ribose-5-phosphate  (cytosol)

6. 2-Deoxy-D-ribose-5-phosphate acetaldehyde-lyase (rxn00784), EC 4.1.2.4
   deoxyribose-5-phosphate ⇌ Acetaldehyde + Glyceraldehyde3-phosphate  (cytosol)

7. 2-dehydro-3-deoxy-D-gluconate-6-phosphate (rxn03884), EC 4.1.2.14
   2-Keto-3-deoxy-6-phosphogluconate ⇌ Pyruvate + Glyceraldehyde3-phosphate  (cytosol)

8. Deoxyribokinase (rxn01987), EC 2.7.1.15
   ADP + deoxyribose-5-phosphate ⇌ ATP + Thyminose  (cytosol)

9. glycerate kinase (rxn08647), EC 2.7.1.31
   ATP + Glycerate → ADP + 2-Phospho-D-glycerate  (cytosol)